blankName (saracardoso/Metabolic_Models): Carnitine shuttle (cytosolic)
Organism: Homo sapiens
56 reactions and 3 genes.

1. MAR02591, EC 2.3.1.21
   CoA + O-acetylcarnitine <-> acetyl-CoA + L-carnitine  (cytosol)
   Genes: CPT1A or CPT1C or CPT1B
   Evidence: PMID 14598172, 2351134, 6361812, 8132483

2. MAR00159, EC 2.3.1.21
   butyryl-CoA + L-carnitine -> CoA + O-butanoylcarnitine  (cytosol)
   Genes: CPT1A or CPT1C or CPT1B
   Evidence: PMID 12133002, 4475632, 5810070 Closed in the default model.

3. MAR02599, EC 2.3.1.21
   CoA + malonyl-carnitin <-> L-carnitine + malonyl-CoA  (cytosol)
   Genes: CPT1A or CPT1C or CPT1B
   Evidence: PMID 1735445, 1988962, 2355017, 6361812, 7892212

4. MAR02602, EC 2.3.1.21
   CoA + dodecanoylcarnitine <-> lauroyl-CoA + L-carnitine  (cytosol)
   Genes: CPT1A or CPT1C or CPT1B

5. MAR02605, EC 2.3.1.21
   CoA + tridecanoylcarnitine <-> L-carnitine + tridecanoyl-CoA  (cytosol)
   Genes: CPT1A or CPT1C or CPT1B

6. MAR02611, EC 2.3.1.21
   (9E)-tetradecenoyl-CoA + L-carnitine -> CoA + tetradecenoylcarnitine(5)  (cytosol)
   Genes: CPT1A or CPT1C or CPT1B Closed in the default model.

7. MAR02614, EC 2.3.1.21
   (7Z)-tetradecenoyl-CoA + L-carnitine <-> CoA + tetradecenoylcarnitine(7)  (cytosol)
   Genes: CPT1A or CPT1C or CPT1B

8. MAR02620, EC 2.3.1.21
   5-tetradecenoyl-CoA + L-carnitine <-> CoA + tetradecenoylcarnitine(9)  (cytosol)
   Genes: CPT1A or CPT1C or CPT1B

9. MAR02623, EC 2.3.1.21
   CoA + pentadecanoylcarnitine <-> L-carnitine + pentadecanoyl-CoA  (cytosol)
   Genes: CPT1A or CPT1C or CPT1B

10. MAR02633, EC 2.3.1.21
   7-hexadecenoyl-CoA + L-carnitine -> CoA + hexadecenoylcarnitine(9)  (cytosol)
   Genes: CPT1A or CPT1C or CPT1B Closed in the default model.

11. MAR02636, EC 2.3.1.21
   CoA + palmitoleoyl-carnitine <-> L-carnitine + palmitoleoyl-CoA  (cytosol)
   Genes: CPT1A or CPT1C or CPT1B
   Evidence: PMID 1735445, 1988962, 2355017, 6361812, 7892212

12. MAR02642, EC 2.3.1.21
   CoA + heptadecanoylcarnitine <-> heptadecanoyl-CoA + L-carnitine  (cytosol)
   Genes: CPT1A or CPT1C or CPT1B

13. MAR02648, EC 2.3.1.21
   (10Z)-heptadecenoyl-CoA + L-carnitine <-> CoA + heptadecenoylcarnitine(7)  (cytosol)
   Genes: CPT1A or CPT1C or CPT1B

14. MAR02651, EC 2.3.1.21
   9-heptadecenoyl-CoA + L-carnitine <-> CoA + heptadecenoylcarnitine(8)  (cytosol)
   Genes: CPT1A or CPT1C or CPT1B

15. MAR02654, EC 2.3.1.21
   CoA + stearoylcarnitine <-> L-carnitine + stearoyl-CoA  (cytosol)
   Genes: CPT1A or CPT1C or CPT1B

16. MAR02657, EC 2.3.1.21
   (13Z)-octadecenoyl-CoA + L-carnitine -> CoA + octadecenoylcarnitine(5)  (cytosol)
   Genes: CPT1A or CPT1C or CPT1B Closed in the default model.

17. MAR02660, EC 2.3.1.21
   CoA + octadecenoylcarnitine(7) <-> cis-vaccenoyl-CoA + L-carnitine  (cytosol)
   Genes: CPT1A or CPT1C or CPT1B

18. MAR02663, EC 2.3.1.21
   CoA + L-oleoylcarnitine <-> L-carnitine + oleoyl-CoA  (cytosol)
   Genes: CPT1A or CPT1C or CPT1B
   Evidence: PMID 1735445, 1988962, 2355017, 6361812, 7892212

19. MAR02666, EC 2.3.1.21
   (9E)-octadecenoyl-CoA + L-carnitine <-> (9E)-octadecenoylcarnitine + CoA  (cytosol)
   Genes: CPT1A or CPT1C or CPT1B

20. MAR02669, EC 2.3.1.21
   (7Z)-octadecenoyl-CoA + L-carnitine <-> CoA + octadecenoylcarnitine(11)  (cytosol)
   Genes: CPT1A or CPT1C or CPT1B

21. MAR02672, EC 2.3.1.21
   (6Z,9Z)-octadecadienoyl-CoA + L-carnitine -> (6Z,9Z)-octadecadienoylcarnitine + CoA  (cytosol)
   Genes: CPT1A or CPT1C or CPT1B Closed in the default model.

22. MAR02675, EC 2.3.1.21
   CoA + nonadecanoylcarnitine <-> L-carnitine + nonadecanoyl-CoA  (cytosol)
   Genes: CPT1A or CPT1C or CPT1B

23. MAR02678, EC 2.3.1.21
   CoA + eicosanoylcarnitine <-> eicosanoyl-CoA + L-carnitine  (cytosol)
   Genes: CPT1A or CPT1C or CPT1B

24. MAR02681, EC 2.3.1.21
   (13Z)-eicosenoyl-CoA + L-carnitine <-> CoA + eicosenoylcarnitine(7)  (cytosol)
   Genes: CPT1A or CPT1C or CPT1B

25. MAR02684, EC 2.3.1.21
   (11Z)-eicosenoyl-CoA + L-carnitine <-> CoA + eicosenoylcarnitine(9)  (cytosol)
   Genes: CPT1A or CPT1C or CPT1B

26. MAR02687, EC 2.3.1.21
   9-eicosenoyl-CoA + L-carnitine <-> CoA + eicosenoylcarnitine(11)  (cytosol)
   Genes: CPT1A or CPT1C or CPT1B

27. MAR02690, EC 2.3.1.21
   (8Z,11Z)-eicosadienoyl-CoA + L-carnitine <-> (8Z,11Z)-eicosadienoylcarnitine + CoA  (cytosol)
   Genes: CPT1A or CPT1C or CPT1B

28. MAR02693, EC 2.3.1.21
   (5Z,8Z,11Z)-eicosatrienoyl-CoA + L-carnitine <-> (5Z,8Z,11Z)-eicosatrienoylcarnitine + CoA  (cytosol)
   Genes: CPT1A or CPT1C or CPT1B

29. MAR02699, EC 2.3.1.21
   CoA + heneicosanoylcarnitine <-> heneicosanoyl-CoA + L-carnitine  (cytosol)
   Genes: CPT1A or CPT1C or CPT1B

30. MAR02702, EC 2.3.1.21
   CoA + docosanoylcarnitine <-> docosanoyl-CoA + L-carnitine  (cytosol)
   Genes: CPT1A or CPT1C or CPT1B

31. MAR02705, EC 2.3.1.21
   (13Z)-docosenoyl-CoA + L-carnitine <-> CoA + docosenoylcarnitine  (cytosol)
   Genes: CPT1A or CPT1C or CPT1B

32. MAR02708, EC 2.3.1.21
   (11Z)-docosenoyl-CoA + L-carnitine <-> CoA + docosenoylcarnitine(11)  (cytosol)
   Genes: CPT1A or CPT1C or CPT1B

33. MAR02711, EC 2.3.1.21
   CoA + octadecatrienoylcarnitine <-> L-carnitine + linolenoyl-CoA  (cytosol)
   Genes: CPT1A or CPT1C or CPT1B

34. MAR02714, EC 2.3.1.21
   (6Z,9Z,12Z,15Z)-octadecatetraenoyl-CoA + L-carnitine -> (6Z,9Z,12Z,15Z)-octadecatetraenoylcarnitine + CoA  (cytosol)
   Genes: CPT1A or CPT1C or CPT1B Closed in the default model.

35. MAR02717, EC 2.3.1.21
   (8Z,11Z,14Z,17Z)-eicosatetraenoyl-CoA + L-carnitine <-> (8Z,11Z,14Z,17Z)-eicosatetraenoylcarnitine + CoA  (cytosol)
   Genes: CPT1A or CPT1C or CPT1B

36. MAR02720, EC 2.3.1.21
   (5Z,8Z,11Z,14Z,17Z)-eicosapentaenoyl-CoA + L-carnitine <-> (5Z,8Z,11Z,14Z,17Z)-eicosapentaenoylcarnitine + CoA  (cytosol)
   Genes: CPT1A or CPT1C or CPT1B

37. MAR02726, EC 2.3.1.21
   (7Z,10Z,13Z,16Z,19Z)-docosapentaenoyl-CoA + L-carnitine <-> (7Z,10Z,13Z,16Z,19Z)-docosapentaenoylcarnitine + CoA  (cytosol)
   Genes: CPT1A or CPT1C or CPT1B

38. MAR02730, EC 2.3.1.21
   (4Z,7Z,10Z,13Z,16Z,19Z)-docosahexaenoyl-CoA + L-carnitine <-> CoA + docosahexaenoylcarnitine  (cytosol)
   Genes: CPT1A or CPT1C or CPT1B

39. MAR02733, EC 2.3.1.21
   (11Z,14Z,17Z)-eicosatrienoyl-CoA + L-carnitine <-> (11Z,14Z,17Z)-eicosatrienoylcarnitine + CoA  (cytosol)
   Genes: CPT1A or CPT1C or CPT1B

40. MAR02736, EC 2.3.1.21
   13,16,19-docosatrienoyl-CoA + L-carnitine <-> 13,16,19-docosatrienoylcarnitine + CoA  (cytosol)
   Genes: CPT1A or CPT1C or CPT1B

41. MAR02739, EC 2.3.1.21
   10,13,16,19-docosatetraenoyl-CoA + L-carnitine <-> 10,13,16,19-docosatetraenoylcarnitine + CoA  (cytosol)
   Genes: CPT1A or CPT1C or CPT1B

42. MAR02746, EC 2.3.1.21
   CoA + gamma-linolenoylcarnitine <-> gamma-linolenoyl-CoA + L-carnitine  (cytosol)
   Genes: CPT1A or CPT1C or CPT1B

43. MAR02752, EC 2.3.1.21
   CoA + eicosatrienoylcarnitine <-> dihomo-gamma-linolenoyl-CoA + L-carnitine  (cytosol)
   Genes: CPT1A or CPT1C or CPT1B

44. MAR02755, EC 2.3.1.21
   arachidonyl-carnitine + CoA <-> arachidonyl-CoA + L-carnitine  (cytosol)
   Genes: CPT1A or CPT1C or CPT1B
   Evidence: PMID 1735445, 1988962, 2355017, 6361812, 7892212

45. MAR02759, EC 2.3.1.21
   (7Z,10Z,13Z,16Z)-docosatetraenoyl-CoA + L-carnitine <-> CoA + ocosatetraenoylcarnitine  (cytosol)
   Genes: CPT1A or CPT1C or CPT1B

46. MAR02762, EC 2.3.1.21
   (4Z,7Z,10Z,13Z,16Z)-docosapentaenoyl-CoA + L-carnitine <-> (4Z,7Z,10Z,13Z,16Z)-docosapentaenoylcarnitine + CoA  (cytosol)
   Genes: CPT1A or CPT1C or CPT1B

47. MAR02768, EC 2.3.1.21
   (11Z,14Z)-eicosadienoyl-CoA + L-carnitine <-> CoA + eicosadienoylcarnitine  (cytosol)
   Genes: CPT1A or CPT1C or CPT1B

48. MAR02771, EC 2.3.1.21
   (13Z,16Z)-docosadienoyl-CoA + L-carnitine <-> (13Z,16Z)-docosadienoylcarnitine + CoA + H+  (cytosol)
   Genes: CPT1A or CPT1C or CPT1B

49. MAR02774, EC 2.3.1.21
   10,13,16-docosatrienoyl-CoA + L-carnitine <-> 10,13,16-docosatrienoylcarnitine + CoA  (cytosol)
   Genes: CPT1A or CPT1C or CPT1B

50. MAR02877, EC 2.3.1.21
   12,15,18,21-tetracosatetraenoyl-CoA + L-carnitine <-> 12,15,18,21-tetracosatetraenoylcarnitine + CoA  (cytosol)
   Genes: CPT1A or CPT1C or CPT1B

51. MAR03521
   4(R),8-dimethyl-nonanoyl-CoA + L-carnitine <-> 4,8-dimethylnonanoylcarnitine + CoA  (cytosol)

52. MAR02594, EC 2.3.1.21
   CoA + O-propanoylcarnitine -> L-carnitine + propanoyl-CoA  (cytosol)
   Genes: CPT1A or CPT1C or CPT1B
   Evidence: PMID 12133002, 4475632, 5810070 Closed in the default model.

53. MAR02608, EC 2.3.1.21
   CoA + tetradecanoylcarnitine -> L-carnitine + myristoyl-CoA  (cytosol)
   Genes: CPT1A or CPT1C or CPT1B Closed in the default model.

54. MAR02626, EC 2.3.1.21
   CoA + L-palmitoylcarnitine -> L-carnitine + palmitoyl-CoA  (cytosol)
   Genes: CPT1A or CPT1C or CPT1B
   Evidence: PMID 1735445, 1988962, 2355017, 6361812, 7892212, 14517221, 9691089, 11790793, 14711372, 11356169, 9344464 Closed in the default model.

55. MAR02742, EC 2.3.1.21
   CoA + linoleic-carnitine -> L-carnitine + linoleoyl-CoA  (cytosol)
   Genes: CPT1A or CPT1C or CPT1B
   Evidence: PMID 1735445, 1988962, 2355017, 6361812, 7892212 Closed in the default model.

56. MAR03032, EC 2.3.1.21
   CoA + L-octanoylcarnitine -> L-carnitine + octanoyl-CoA  (cytosol)
   Genes: CPT1A or CPT1C or CPT1B
   Evidence: PMID 1735445, 1988962, 2355017, 6361812, 7892212 Closed in the default model.

Genes: CPT1A, CPT1C, CPT1B